A KEGG organism pathway
Organism: Pseudomonas mosselii (Prokaryotes > Bacteria > other Gammaproteobacteria > Pseudomonas)
Genes are placed on KEGG's reference pathway by orthology. The organism may not use every step.
Only part of this genome's gene assignments is listed here.

[Reactions]
  2-Hydroxymuconate <=> gamma-Oxalocrotonate (R03966, EC 5.3.2.6). Catalysed by 4-oxalocrotonate tautomerase: CLJ08_00940.
  2-Hydroxy-5-methyl-cis,cis-muconate <=> 2-Oxo-5-methyl-cis-muconate (R05389, EC 5.3.2.6). Catalysed by 4-oxalocrotonate tautomerase: CLJ08_00940.
  3,4-Dihydroxyphenylacetate => 2-Hydroxy-5-carboxymethylmuconate semialdehyde. 3,4-Dihydroxyphenylacetate + Oxygen <=> 2-Hydroxy-5-carboxymethylmuconate semialdehyde (R03303, EC 1.13.11.15). Catalysed by 3,4-dihydroxyphenylacetate 2,3-dioxygenase: hpaD (CLJ08_25210).
  2-Hydroxy-5-carboxymethylmuconate semialdehyde => 5-Carboxymethyl-2-hydroxymuconate. 2-Hydroxy-5-carboxymethylmuconate semialdehyde + NAD+ + H2O <=> 5-Carboxymethyl-2-hydroxymuconate + NADH + H+ (R04418, EC 1.2.1.60). Catalysed by 5-carboxymethyl-2-hydroxymuconic-semialdehyde dehydrogenase: hpaE (CLJ08_25215).
  2-Oxo-2,3-dihydrofuran-5-acetate => 3-Oxoadipate. 2-Oxo-2,3-dihydrofuran-5-acetate + H2O <=> 3-Oxoadipate (R02991, EC 3.1.1.24). Catalysed by 3-oxoadipate enol-lactonase: pcaD (CLJ08_07580).
  3,4-Dihydroxybenzoate => 3-Carboxy-cis,cis-muconate. 3,4-Dihydroxybenzoate + Oxygen <=> 3-Carboxy-cis,cis-muconate (R01631, EC 1.13.11.3). Catalysed by protocatechuate 3,4-dioxygenase, alpha subunit: pcaG (CLJ08_16385); protocatechuate 3,4-dioxygenase, beta subunit: pcaH (CLJ08_16380).
  3-Carboxy-cis,cis-muconate => 2-Carboxy-2,5-dihydro-5-oxofuran-2-acetate. 2-Carboxy-2,5-dihydro-5-oxofuran-2-acetate <=> 3-Carboxy-cis,cis-muconate (R03307, EC 5.5.1.2). Catalysed by 3-carboxy-cis,cis-muconate cycloisomerase: CLJ08_07585.
  2-Carboxy-2,5-dihydro-5-oxofuran-2-acetate => 2-Oxo-2,3-dihydrofuran-5-acetate. 2-Carboxy-2,5-dihydro-5-oxofuran-2-acetate <=> 2-Oxo-2,3-dihydrofuran-5-acetate + CO2 (R03470, EC 4.1.1.44). Catalysed by 4-carboxymuconolactone decarboxylase: pcaC (CLJ08_07575), CLJ08_08040.
  4-Hydroxybenzoate => 3,4-Dihydroxybenzoate. 4-Hydroxybenzoate + Oxygen + NADPH + H+ <=> 3,4-Dihydroxybenzoate + NADP+ + H2O (R01298, EC 1.14.13.2). Catalysed by p-hydroxybenzoate 3-monooxygenase: pobA (CLJ08_00240).
  1-Hydroxymethylnaphthalene => 1-Naphthaldehyde. 1-Hydroxymethylnaphthalene + NAD+ <=> 1-Naphthaldehyde + NADH + H+ (R06917, EC 1.1.1.1). Catalysed by S-(hydroxymethyl)glutathione dehydrogenase / alcohol dehydrogenase: CLJ08_18820; alcohol dehydrogenase: CLJ08_00720.
  (2-Naphthyl)methanol => 2-Naphthaldehyde. (2-Naphthyl)methanol + NAD+ <=> 2-Naphthaldehyde + NADH + H+ (R06927, EC 1.1.1.1). Catalysed by S-(hydroxymethyl)glutathione dehydrogenase / alcohol dehydrogenase: CLJ08_18820; alcohol dehydrogenase: CLJ08_00720.

Name of this pathway: Degradation of aromatic compounds - Pseudomonas mosselii
KEGG pathway pmol01220
Class: Pathway map

Microorganisms are known to be capable of degrading diverse chemical substances including man-made chemicals in the environment that are mostly aromatic compounds. This diagram illustrates combination patterns of reaction modules for biodegradation of aromatic compounds, consisting of three main types of ring dihydroxylation modules, followed by meta- or ortho-cleavage modules, together with an optional preprocessing module for converting methyl group to carboxyl group on the aromatic ring.
